Carnobacterium_maltaromaticum_A40_bc84_testmultiplegenomes (TheMEMOLab/SalmonMicrobialGenomeAtlas_SMGA): Pyruvate metabolism
Organism: Carnobacterium maltaromaticum
22 reactions and 49 genes.

reaction | equation | compartment | EC | gene rule | PMID
ALCD19: alcohol dehydrogenase (glycerol) | D-Glyceraldehyde + proton + Nicotinamide adenine dinucleotide - reduced ⇌ Glycerol + Nicotinamide adenine dinucleotide | cytosol | 1.1.1.21, 1.1.1.72 | Carnobacterium_maltaromaticum_A40_bc84__testmultiplegenomes.RAST.CDS.1722 or Carnobacterium_maltaromaticum_A40_bc84__testmultiplegenomes.RAST.CDS.166 or Carnobacterium_maltaromaticum_A40_bc84__testmultiplegenomes.RAST.CDS.515 or Carnobacterium_maltaromaticum_A40_bc84__testmultiplegenomes.RAST.CDS.621 or Carnobacterium_maltaromaticum_A40_bc84__testmultiplegenomes.RAST.CDS.2367 | -
ALCD4: alcohol dehydrogenase (butanol) | butanol + Nicotinamide adenine dinucleotide ⇌ Butanal + proton + Nicotinamide adenine dinucleotide - reduced | cytosol | 1.1.1, 1.1.1.- | Carnobacterium_maltaromaticum_A40_bc84__testmultiplegenomes.RAST.CDS.1259 | -
ALCDPPAL: alcohol dehydrogenase Propanal | proton + Nicotinamide adenine dinucleotide - reduced + Propanal ⇌ Nicotinamide adenine dinucleotide + 1-Propanol | cytosol | - | Carnobacterium_maltaromaticum_A40_bc84__testmultiplegenomes.RAST.CDS.166 or Carnobacterium_maltaromaticum_A40_bc84__testmultiplegenomes.RAST.CDS.1722 or Carnobacterium_maltaromaticum_A40_bc84__testmultiplegenomes.RAST.CDS.2367 or Carnobacterium_maltaromaticum_A40_bc84__testmultiplegenomes.RAST.CDS.515 or Carnobacterium_maltaromaticum_A40_bc84__testmultiplegenomes.RAST.CDS.621 | -
DHAPT: Dihydroxyacetone phosphotransferase | glycerone + Phosphoenolpyruvate → Dihydroxyacetone phosphate + Pyruvate | cytosol | 2.7.1.121 | Carnobacterium_maltaromaticum_A40_bc84__testmultiplegenomes.RAST.CDS.2655 or Carnobacterium_maltaromaticum_A40_bc84__testmultiplegenomes.RAST.CDS.4174 or Carnobacterium_maltaromaticum_A40_bc84__testmultiplegenomes.RAST.CDS.4174 or Carnobacterium_maltaromaticum_A40_bc84__testmultiplegenomes.RAST.CDS.4175 or (Carnobacterium_maltaromaticum_A40_bc84__testmultiplegenomes.RAST.CDS.4171 or Carnobacterium_maltaromaticum_A40_bc84__testmultiplegenomes.RAST.CDS.4176 or Carnobacterium_maltaromaticum_A40_bc84__testmultiplegenomes.RAST.CDS.4170) | -
MGSA: Methylglyoxal Synthase | Dihydroxyacetone phosphate → methylglyoxal + hydrogenphosphate | cytosol | 4.2.3.3 | Carnobacterium_maltaromaticum_A40_bc84__testmultiplegenomes.RAST.CDS.3225 | -
ALR2: Aldose Reductase (Methylglyoxal) | proton + methylglyoxal + Nicotinamide adenine dinucleotide phosphate - reduced → hydroxyacetone + Nicotinamide adenine dinucleotide phosphate | cytosol | 1.1.1, 1.1.1.- | Carnobacterium_maltaromaticum_A40_bc84__testmultiplegenomes.RAST.CDS.1259 | -
LGTHL: Lactoylglutathione Lyase | Reduced glutathione + methylglyoxal → (R)-S-lactoylglutathionate(1-) | cytosol | 4.4.1.5 | Carnobacterium_maltaromaticum_A40_bc84__testmultiplegenomes.RAST.CDS.2898 | -
ACHBS: 2-aceto-2-hydroxybutanoate synthase | 2-Oxobutanoate + proton + Pyruvate → (S)-2-Aceto-2-hydroxybutanoate + Carbon dioxide | cytosol | 2.2.1.6 | Carnobacterium_maltaromaticum_A40_bc84__testmultiplegenomes.RAST.CDS.1390 or Carnobacterium_maltaromaticum_A40_bc84__testmultiplegenomes.RAST.CDS.4158 or Carnobacterium_maltaromaticum_A40_bc84__testmultiplegenomes.RAST.CDS.4157 | -
LDH_D: D-Lactate Dehydrogenase | D-lactate + Nicotinamide adenine dinucleotide ⇌ proton + Nicotinamide adenine dinucleotide - reduced + Pyruvate | cytosol | 1.1.1.28 | Carnobacterium_maltaromaticum_A40_bc84__testmultiplegenomes.RAST.CDS.64 | -
PDH: pyruvate dehydrogenase | Coenzyme A + Nicotinamide adenine dinucleotide + Pyruvate → Acetyl-CoA + Carbon dioxide + Nicotinamide adenine dinucleotide - reduced | cytosol | 1.2.1, 1.2.1.51, 1.2.4.1 | (Carnobacterium_maltaromaticum_A40_bc84__testmultiplegenomes.RAST.CDS.1563 or Carnobacterium_maltaromaticum_A40_bc84__testmultiplegenomes.RAST.CDS.1565 or Carnobacterium_maltaromaticum_A40_bc84__testmultiplegenomes.RAST.CDS.1564) or Carnobacterium_maltaromaticum_A40_bc84__testmultiplegenomes.RAST.CDS.1566 or (Carnobacterium_maltaromaticum_A40_bc84__testmultiplegenomes.RAST.CDS.1572 or Carnobacterium_maltaromaticum_A40_bc84__testmultiplegenomes.RAST.CDS.1571) or (Carnobacterium_maltaromaticum_A40_bc84__testmultiplegenomes.RAST.CDS.1570 or Carnobacterium_maltaromaticum_A40_bc84__testmultiplegenomes.RAST.CDS.1569 or Carnobacterium_maltaromaticum_A40_bc84__testmultiplegenomes.RAST.CDS.1567) | -
ACALD: acetaldehyde dehydrogenase (acetylating) | Acetaldehyde + Coenzyme A + Nicotinamide adenine dinucleotide ⇌ Acetyl-CoA + proton + Nicotinamide adenine dinucleotide - reduced | cytosol | 1.2.1.10 | (Carnobacterium_maltaromaticum_A40_bc84__testmultiplegenomes.RAST.CDS.2367 or Carnobacterium_maltaromaticum_A40_bc84__testmultiplegenomes.RAST.CDS.515 or Carnobacterium_maltaromaticum_A40_bc84__testmultiplegenomes.RAST.CDS.621 or Carnobacterium_maltaromaticum_A40_bc84__testmultiplegenomes.RAST.CDS.166 or Carnobacterium_maltaromaticum_A40_bc84__testmultiplegenomes.RAST.CDS.1722) or (Carnobacterium_maltaromaticum_A40_bc84__testmultiplegenomes.RAST.CDS.531 or Carnobacterium_maltaromaticum_A40_bc84__testmultiplegenomes.RAST.CDS.530 or Carnobacterium_maltaromaticum_A40_bc84__testmultiplegenomes.RAST.CDS.2367 or Carnobacterium_maltaromaticum_A40_bc84__testmultiplegenomes.RAST.CDS.529) | -
ACCOACL: Acetyl-CoA:carbon-dioxide ligase (ADP-forming) | Acetyl-CoA + Carboxybiotin-carboxyl-carrier protein → Holocarboxylase (biotin covalent bound to Lys residue of apoC) + Malonyl-CoA | cytosol | - | Carnobacterium_maltaromaticum_A40_bc84__testmultiplegenomes.RAST.CDS.2302 and Carnobacterium_maltaromaticum_A40_bc84__testmultiplegenomes.RAST.CDS.2303 | -
POR4: Pyruvate-flavodoxin oxidoreductase (EC 1.2.7.-) | Acetyl-CoA + Carbon dioxide + Reduced ferredoxin ⇌ Coenzyme A + Oxidized ferredoxin + proton + Pyruvate | cytosol | - | Carnobacterium_maltaromaticum_A40_bc84__testmultiplegenomes.RAST.CDS.3466 or Carnobacterium_maltaromaticum_A40_bc84__testmultiplegenomes.RAST.CDS.3467 | -
PFL: pyruvate formate lyase | Coenzyme A + Pyruvate → Acetyl-CoA + Formate | cytosol | 2.3.1.54 | Carnobacterium_maltaromaticum_A40_bc84__testmultiplegenomes.RAST.CDS.1859 or Carnobacterium_maltaromaticum_A40_bc84__testmultiplegenomes.RAST.CDS.1860 or Carnobacterium_maltaromaticum_A40_bc84__testmultiplegenomes.RAST.CDS.1858 | -
PTAr: phosphotransacetylase | Acetyl-CoA + hydrogenphosphate ⇌ Acetyl phosphate + Coenzyme A | cytosol | 2.3.1.8 | Carnobacterium_maltaromaticum_A40_bc84__testmultiplegenomes.RAST.CDS.691 or Carnobacterium_maltaromaticum_A40_bc84__testmultiplegenomes.RAST.CDS.692 | -
ACKr: acetate kinase | Acetate + ATP ⇌ Acetyl phosphate + ADP | cytosol | 2.7.2.1, 2.7.2.15 | Carnobacterium_maltaromaticum_A40_bc84__testmultiplegenomes.RAST.CDS.1493 | -
ACYP_2: acylphosphatase (2) | Acetyl phosphate + Water → Acetate + proton + hydrogenphosphate | cytosol | 3.6.1.7 | Carnobacterium_maltaromaticum_A40_bc84__testmultiplegenomes.RAST.CDS.2425 | -
PYRDC: pyruvate decarboxylase | proton + Pyruvate → Acetaldehyde + Carbon dioxide | cytosol | 4.1.1.1 | Carnobacterium_maltaromaticum_A40_bc84__testmultiplegenomes.RAST.CDS.589 | -
LDH_D2: D-lactate dehydrogenase | D-lactate + Ubiquinone-8 → Pyruvate + Ubiquinol-8 | cytosol | - | Carnobacterium_maltaromaticum_A40_bc84__testmultiplegenomes.RAST.CDS.64 | -
L_LACD2: L-Lactate dehydrogenase (ubiquinone) | L-lactate + Ubiquinone-8 → Pyruvate + Ubiquinol-8 | cytosol | 1.1.2.3 | Carnobacterium_maltaromaticum_A40_bc84__testmultiplegenomes.RAST.CDS.1573 or Carnobacterium_maltaromaticum_A40_bc84__testmultiplegenomes.RAST.CDS.1574 or Carnobacterium_maltaromaticum_A40_bc84__testmultiplegenomes.RAST.CDS.556 or Carnobacterium_maltaromaticum_A40_bc84__testmultiplegenomes.RAST.CDS.743 or Carnobacterium_maltaromaticum_A40_bc84__testmultiplegenomes.RAST.CDS.922 or Carnobacterium_maltaromaticum_A40_bc84__testmultiplegenomes.RAST.CDS.744 | -
L_LACD3: L-Lactate dehydrogenase (menaquinone) | L-lactate + Menaquinone 8 → Menaquinol 8 + Pyruvate | cytosol | 1.1.2.3 | Carnobacterium_maltaromaticum_A40_bc84__testmultiplegenomes.RAST.CDS.744 or Carnobacterium_maltaromaticum_A40_bc84__testmultiplegenomes.RAST.CDS.922 or Carnobacterium_maltaromaticum_A40_bc84__testmultiplegenomes.RAST.CDS.556 or Carnobacterium_maltaromaticum_A40_bc84__testmultiplegenomes.RAST.CDS.743 or Carnobacterium_maltaromaticum_A40_bc84__testmultiplegenomes.RAST.CDS.1574 or Carnobacterium_maltaromaticum_A40_bc84__testmultiplegenomes.RAST.CDS.1573 | -
ME2: Malic Enzyme (NADP) | L-malate + Nicotinamide adenine dinucleotide phosphate → Carbon dioxide + Nicotinamide adenine dinucleotide phosphate - reduced + Pyruvate | cytosol | 1.1.1.40 | Carnobacterium_maltaromaticum_A40_bc84__testmultiplegenomes.RAST.CDS.37 | -